Peptidoglycan biosynthesis - Vibrio sp. J383
KEGG pathway viz00550
Organism: Vibrio sp. J383 (Prokaryotes > Bacteria > other Gammaproteobacteria > Vibrio)
Derived from the reference map by orthology, which does not show that the pathway is active here.
Only part of this genome's gene assignments is listed here.
Class: Metabolism > Glycan biosynthesis and metabolism

Reactions
UDP-N-acetyl-alpha-D-glucosamine => UDP-N-acetyl-3-(1-carboxyvinyl)-D-glucosamine. Phosphoenolpyruvate + UDP-N-acetyl-alpha-D-glucosamine <=> UDP-N-acetyl-3-(1-carboxyvinyl)-D-glucosamine + Orthophosphate (R00660, EC 2.5.1.7). Catalysed by UDP-N-acetylglucosamine 1-carboxyvinyltransferase: murA (M4S28_15675).
UDP-N-acetylmuramoyl-L-alanine => UDP-N-acetylmuramoyl-L-alanyl-D-glutamate. ATP + UDP-N-acetylmuramoyl-L-alanine + D-Glutamate <=> ADP + Orthophosphate + UDP-N-acetylmuramoyl-L-alanyl-D-glutamate (R02783, EC 6.3.2.9). Catalysed by UDP-N-acetylmuramoylalanine--D-glutamate ligase: murD (M4S28_03520).
UDP-N-acetylmuramoyl-L-alanyl-gamma-D-glutamyl-L-lysine + D-Alanyl-D-alanine => UDPMurNAc(oyl-L-Ala-D-gamma-Glu-L-Lys-D-Ala-D-Ala). ATP + UDP-N-acetylmuramoyl-L-alanyl-gamma-D-glutamyl-L-lysine + D-Alanyl-D-alanine <=> ADP + Orthophosphate + UDPMurNAc(oyl-L-Ala-D-gamma-Glu-L-Lys-D-Ala-D-Ala) (R04573, EC 6.3.2.10). Catalysed by UDP-N-acetylmuramoyl-tripeptide--D-alanyl-D-alanine ligase: murF (M4S28_03510).
MurAc(oyl-L-Ala-D-gamma-Glu-L-Lys-D-Ala-D-Ala)-diphospho-undecaprenol => Undecaprenyl-diphospho-N-acetylmuramoyl-(N-acetylglucosamine)-L-alanyl-gamma-D-glutamyl-L-lysyl-D-alanyl-D-alanine. MurAc(oyl-L-Ala-D-gamma-Glu-L-Lys-D-Ala-D-Ala)-diphospho-undecaprenol + UDP-N-acetyl-alpha-D-glucosamine <=> Undecaprenyl-diphospho-N-acetylmuramoyl-(N-acetylglucosamine)-L-alanyl-gamma-D-glutamyl-L-lysyl-D-alanyl-D-alanine + UDP (R05662, EC 2.4.1.227). Catalysed by UDP-N-acetylglucosamine--N-acetylmuramyl-(pentapeptide) pyrophosphoryl-undecaprenol N-acetylglucosamine transferase: murG (M4S28_03530).
UDP-N-acetylmuramoyl-L-alanyl-D-glutamate => UDP-N-acetylmuramoyl-L-alanyl-gamma-D-glutamyl-meso-2,6-diaminopimelate. ATP + UDP-N-acetylmuramoyl-L-alanyl-D-glutamate + meso-2,6-Diaminoheptanedioate <=> ADP + Orthophosphate + UDP-N-acetylmuramoyl-L-alanyl-gamma-D-glutamyl-meso-2,6-diaminopimelate (R02788, EC 6.3.2.13). Catalysed by UDP-N-acetylmuramoyl-L-alanyl-D-glutamate--2,6-diaminopimelate ligase: murE (M4S28_03505).
UDP-N-acetylmuramoyl-L-alanyl-gamma-D-glutamyl-meso-2,6-diaminopimelate + D-Alanyl-D-alanine => UDP-N-acetylmuramoyl-L-alanyl-D-glutamyl-6-carboxy-L-lysyl-D-alanyl-D-alanine. ATP + UDP-N-acetylmuramoyl-L-alanyl-gamma-D-glutamyl-meso-2,6-diaminopimelate + D-Alanyl-D-alanine <=> ADP + Orthophosphate + UDP-N-acetylmuramoyl-L-alanyl-D-glutamyl-6-carboxy-L-lysyl-D-alanyl-D-alanine (R04617, EC 6.3.2.10). Catalysed by UDP-N-acetylmuramoyl-tripeptide--D-alanyl-D-alanine ligase: murF.
Undecaprenyl-diphospho-N-acetylmuramoyl-L-alanyl-D-glutamyl-meso-2,6-diaminopimeloyl-D-alanyl-D-alanine => Undecaprenyl-diphospho-N-acetylmuramoyl-(N-acetylglucosamine)-L-alanyl-D-glutamyl-meso-2,6-diaminopimeloyl-D-alanyl-D-alanine. Undecaprenyl-diphospho-N-acetylmuramoyl-L-alanyl-D-glutamyl-meso-2,6-diaminopimeloyl-D-alanyl-D-alanine + UDP-N-acetyl-alpha-D-glucosamine <=> Undecaprenyl-diphospho-N-acetylmuramoyl-(N-acetylglucosamine)-L-alanyl-D-glutamyl-meso-2,6-diaminopimeloyl-D-alanyl-D-alanine + UDP (R05032, EC 2.4.1.227). Catalysed by UDP-N-acetylglucosamine--N-acetylmuramyl-(pentapeptide) pyrophosphoryl-undecaprenol N-acetylglucosamine transferase: murG.

Other genes on the map
ftsW (M4S28_03525): peptidoglycan glycosyltransferase [K03588; EC 2.4.99.28]
mrcB (M4S28_14595): penicillin-binding protein 1B [K05365; EC 2.4.99.28, 3.4.16.4]
mrdA (M4S28_04790): penicillin-binding protein 2 [K05515; EC 3.4.16.4]
mrdA (M4S28_23320): penicillin-binding protein 2 [K05515; EC 3.4.16.4]
rodA (M4S28_04785): peptidoglycan glycosyltransferase [K05837; EC 2.4.99.28]
M4S28_04775: serine hydrolase [K07258; EC 3.4.16.4]
